# Arginine biosynthesis - Salmonella enterica subsp. enterica serovar Schwarzengrund
KEGG pathway sew00220
Organism: Salmonella enterica subsp. enterica serovar Schwarzengrund (Prokaryotes > Bacteria > Enterobacteria > Salmonella)
Derived from the reference map by orthology, which does not show that the pathway is active here.
Class: Metabolism > Amino acid metabolism

[Ornithine biosynthesis, glutamate => ornithine (module M00028, complete in this genome)]
1. L-Glutamate => N-Acetyl-L-glutamate. Acetyl-CoA + L-Glutamate <=> CoA + N-Acetyl-L-glutamate (R00259, EC 2.3.1.1). Catalysed by amino-acid N-acetyltransferase: argA (SeSA_A3155).
2. N-Acetyl-L-glutamate => N-Acetyl-L-glutamate 5-phosphate. ATP + N-Acetyl-L-glutamate <=> ADP + N-Acetyl-L-glutamate 5-phosphate (R02649, EC 2.7.2.8). Catalysed by acetylglutamate kinase: argB (SeSA_A4332).
3. N-Acetyl-L-glutamate 5-phosphate => N-Acetyl-L-glutamate 5-semialdehyde. N-Acetyl-L-glutamate 5-semialdehyde + Orthophosphate + NADP+ <=> N-Acetyl-L-glutamate 5-phosphate + NADPH + H+ (R03443, EC 1.2.1.38). Catalysed by N-acetyl-gamma-glutamyl-phosphate reductase: argC (SeSA_A4331).
4. N-Acetyl-L-glutamate 5-semialdehyde => N-Acetylornithine. N-Acetylornithine + 2-Oxoglutarate <=> N-Acetyl-L-glutamate 5-semialdehyde + L-Glutamate (R02283, EC 2.6.1.11). Catalysed by acetylornithine/N-succinyldiaminopimelate aminotransferase: SeSA_A3665.
5. N-Acetylornithine => L-Ornithine. N-Acetylornithine + H2O <=> Acetate + L-Ornithine (R00669, EC 3.5.1.16). Catalysed by acetylornithine deacetylase: argE (SeSA_A4330).

[Arginine biosynthesis, ornithine => arginine (module M00844, complete in this genome)]
1. Carbamoyl phosphate + L-Ornithine => L-Citrulline. Carbamoyl phosphate + L-Ornithine <=> Orthophosphate + L-Citrulline (R01398, EC 2.1.3.3). Catalysed by ornithine carbamoyltransferase: argF (SeSA_A4724).
2. L-Citrulline + L-Aspartate => N-(L-Arginino)succinate. ATP + L-Citrulline + L-Aspartate <=> AMP + Diphosphate + N-(L-Arginino)succinate (R01954, EC 6.3.4.5). Catalysed by argininosuccinate synthase: argG (SeSA_A3480).
3. N-(L-Arginino)succinate => L-Arginine + Fumarate. N-(L-Arginino)succinate <=> Fumarate + L-Arginine (R01086, EC 4.3.2.1). Catalysed by argininosuccinate lyase: argH (SeSA_A4333).

[Ornithine-ammonia cycle (module M00978, partly present)]
1. Ammonia => L-Glutamine. ATP + L-Glutamate + Ammonia <=> ADP + Orthophosphate + L-Glutamine (R00253, EC 6.3.1.2). Catalysed by glutamine synthetase: glnA (SeSA_A4218).
2. L-Glutamine => Carbamoyl phosphate. 2 ATP + L-Glutamine + HCO3- + H2O <=> 2 ADP + Orthophosphate + L-Glutamate + Carbamoyl phosphate (R00575, EC 6.3.5.5). Catalysed by carbamoyl-phosphate synthase large subunit: carB (SeSA_A0075); carbamoyl-phosphate synthase small subunit: carA (SeSA_A0074).
3. Carbamoyl phosphate => L-Citrulline. Reaction R01398 (argF), as in step 1 of module M00844.
4. L-Citrulline => N-(L-Arginino)succinate. Reaction R01954 (argG), as in step 2 of module M00844.
5. N-(L-Arginino)succinate => L-Arginine. Reaction R01086 (argH), as in step 3 of module M00844.
6. L-Arginine => CO2 + Ammonia. Reaction R13308. No gene is listed for this step.

[Further reactions]
N-Acetyl-L-citrulline => L-Citrulline. N-Acetyl-L-citrulline + H2O <=> Acetate + L-Citrulline (R09107, EC 3.5.1.16). Catalysed by acetylornithine deacetylase: argE.
L-Glutamate <=> Ammonia. L-Glutamate + NAD+ + H2O <=> 2-Oxoglutarate + Ammonia + NADH + H+ (R00243, EC 1.4.1.3). Catalysed by glutamate dehydrogenase (NAD(P)+): SeSA_A1936.
Ammonia <=> Carbamoyl phosphate. ATP + Ammonia + HCO3- <=> ADP + Carbamoyl phosphate + H2O (R00150, EC 2.7.2.2). Catalysed by carbamate kinase: arcC (SeSA_A4720).
L-Glutamate <=> Ammonia. L-Glutamate + NADP+ + H2O <=> 2-Oxoglutarate + Ammonia + NADPH + H+ (R00248, EC 1.4.1.3, 1.4.1.4). Catalysed by glutamate dehydrogenase (NAD(P)+): SeSA_A1936; glutamate dehydrogenase (NADP+): gdhA (SeSA_A1393).
L-Arginine <=> L-Citrulline. L-Arginine + H2O <=> L-Citrulline + Ammonia (R00552, EC 3.5.3.6). Catalysed by arginine deiminase: arcA (SeSA_A4721).
L-Glutamine => Ammonia. L-Glutamine + H2O <=> L-Glutamate + Ammonia (R00256, EC 3.5.1.2, 6.3.5.5). Catalysed by glutaminase: SeSA_A1630; carbamoyl-phosphate synthase large subunit: carB; carbamoyl-phosphate synthase small subunit: carA.
2-Oxoglutarate => L-Glutamate. L-Alanine + 2-Oxoglutarate <=> Pyruvate + L-Glutamate (R00258, EC 2.6.1.2). Catalysed by alanine-synthesizing transaminase: SeSA_A2559.
2-Oxoglutarate => L-Glutamate. L-Aspartate + 2-Oxoglutarate <=> Oxaloacetate + L-Glutamate (R00355, EC 2.6.1.1). Catalysed by aspartate aminotransferase: aspC (SeSA_A1113).

[Modules complete in this genome]
Ornithine biosynthesis, glutamate => ornithine (M00028)
Arginine biosynthesis, ornithine => arginine (M00844)
